Cardiolipin Biosynthesis CL(18:1(9Z)/22:6(4Z,7Z,10Z,13Z,16Z,19Z)/18:1(9Z)/20:3(11Z,14Z,17Z)) (PW299442)

Organism: Mus musculus
Category: Metabolic
Propagated by homology from PW217995

Summary:
Cardiolipin (CL) is an important component of the inner mitochondrial membrane where it constitutes about 20% of the total lipid composition. It is essential for the optimal function of numerous enzymes that are involved in mitochondrial energy metabolism (Wikipedia). Cardiolipin biosynthesis occurs mainly in the mitochondria, but there also exists an alternative synthesis route for CDP-diacylglycerol that takes place in the endoplasmic reticulum. This second route may supplement this pathway. All membrane-localized enzymes are coloured dark green in the image. First, dihydroxyacetone phosphate (or glycerone phosphate) from glycolysis is used by the cytosolic enzyme glycerol-3-phosphate dehydrogenase [NAD(+)] to synthesize sn-glycerol 3-phosphate. Second, the mitochondrial outer membrane enzyme glycerol-3-phosphate acyltransferase esterifies an acyl-group to the sn-1 position of sn-glycerol 3-phosphate to form 1-acyl-sn-glycerol 3-phosphate (lysophosphatidic acid or LPA). Third, the enzyme 1-acyl-sn-glycerol-3-phosphate acyltransferase converts LPA into phosphatidic acid (PA or 1,2-diacyl-sn-glycerol 3-phosphate) by esterifying an acyl-group to the sn-2 position of the glycerol backbone. PA is then transferred to the inner mitochondrial membrane to continue cardiolipin synthesis. Fourth, magnesium-dependent phosphatidate cytidylyltransferase catalyzes the conversion of PA into CDP-diacylglycerol. Fifth, CDP-diacylglycerol--glycerol-3-phosphate 3-phosphatidyltransferase synthesizes phosphatidylglycerophosphate (PGP). Sixth, phosphatidylglycerophosphatase and protein-tyrosine phosphatase dephosphorylates PGP to form phosphatidylglycerol (PG). Last, cardiolipin synthase catalyzes the synthesis of cardiolipin by transferring a phosphatidyl group from a second CDP-diacylglycerol to PG. It requires a divalent metal cation cofactor.

Proteins:
Glycerol-3-phosphate dehydrogenase [NAD(+)], cytoplasmic (Gpd1, P13707); Glycerol-3-phosphate dehydrogenase [NAD(+)], cytoplasmic (Gpd1, Q5DTS5); 1-Acyl-sn-glycerol-3-phosphate acyltransferase epsilon (Agpat5, Q9D1E8); 1-acyl-sn-glycerol-3-phosphate acyltransferase epsilon (Agpat5, Q8CGN6); Phosphatidate cytidylyltransferase 2 (Cds2, Q99L43); Phosphatidate cytidylyltransferase 2 (Cds2, Q6NSU1); CDP-diacylglycerol--glycerol-3-phosphate 3-phosphatidyltransferase, mitochondrial (Pgs1, Q8BHF7); CDP-diacylglycerol--glycerol-3-phosphate 3-phosphatidyltransferase, mitochondrial (Pgs1, Q8R4R7); Phosphatidylglycerophosphatase and protein-tyrosine phosphatase 1 (Ptpmt1, Q66GT5); Phosphatidylglycerophosphatase and protein-tyrosine phosphatase 1 (Ptpmt1, Q9D622); Glycerol-3-phosphate acyltransferase; Cardiolipin synthase

Genes in the diagram:
Gpam, Crls1

Metabolites:
CDP-DG(18:1(9Z)/22:6(4Z,7Z,10Z,13Z,16Z,19Z)); Coenzyme A; Cytidine monophosphate; Cytidine triphosphate; Dihydroxyacetone phosphate; Docosahexaenoyl-CoA; Glycerol 3-phosphate; Hydrogen Ion; LysoPA(18:1(9Z)/0:0); NAD; NADH; Oleoyl-CoA; PA(18:1(9Z)/22:6(4Z,7Z,10Z,13Z,16Z,19Z)); PG(16:0/16:0); PGP(18:1(9Z)/22:6(4Z,7Z,10Z,13Z,16Z,19Z)); Phosphate; Pyrophosphate; Water

Reactions among these elements:
1. Dihydroxyacetone phosphate + NADH => Glycerol 3-phosphate + NAD; catalysed by Glycerol-3-phosphate dehydrogenase [NAD(+)], cytoplasmic (Gpd1)
2. Oleoyl-CoA + Glycerol 3-phosphate => Coenzyme A + LysoPA(18:1(9Z)/0:0); catalysed by Glycerol-3-phosphate acyltransferase (Gpam), glycerol-3-phosphate acyltransferase
3. LysoPA(18:1(9Z)/0:0) + Docosahexaenoyl-CoA => PA(18:1(9Z)/22:6(4Z,7Z,10Z,13Z,16Z,19Z)) + Coenzyme A; catalysed by 1-Acyl-sn-glycerol-3-phosphate acyltransferase epsilon (Agpat5)
4. Cytidine triphosphate + PA(18:1(9Z)/22:6(4Z,7Z,10Z,13Z,16Z,19Z)) => Pyrophosphate + CDP-DG(18:1(9Z)/22:6(4Z,7Z,10Z,13Z,16Z,19Z)); catalysed by Phosphatidate cytidylyltransferase 2 (Cds2)
5. CDP-DG(18:1(9Z)/22:6(4Z,7Z,10Z,13Z,16Z,19Z)) + Glycerol 3-phosphate => PGP(18:1(9Z)/22:6(4Z,7Z,10Z,13Z,16Z,19Z)) + Cytidine monophosphate; catalysed by CDP-diacylglycerol--glycerol-3-phosphate 3-phosphatidyltransferase, mitochondrial (Pgs1)